tRNA charging in an organism or community that the file does not name
Subsystem of iFap484.V01.00 (beatrizgj/MDPbiomeGEM), a genome-scale metabolic model of an organism or community that the file does not name. It holds 19 reactions and 19 genes.
The model file names no subsystems; reactions are grouped by the subsystem or pathway that their identifiers have in BiGG, VMH, KEGG or MetaCyc, so a group may be only a fragment of its pathway.

- tRNA(Ala)_R + ATP_C10H16N5O13P3 + L-Alanine_C3H7NO2 => Diphosphate_H4O7P2 + AMP_C10H14N5O7P + L-Alanyl-tRNA(Ala)_C3H6NOR in the cytosol. Alanyl-tRNA synthetase (EC 6.1.1.7), encoded by FAEPRAA2165_01940.
- L-Arginine_C6H14N4O2 + tRNA(Arg)_R + ATP_C10H16N5O13P3 => Diphosphate_H4O7P2 + AMP_C10H14N5O7P + L-Arginyl-tRNA(Arg)_C6H14N4OR in the cytosol. Arginyl-tRNA synthetase (EC 6.1.1.19), encoded by FAEPRAA2165_01019.
- tRNA(Asn)_C10H17O10PR2 + ATP_C10H16N5O13P3 + L-Asparagine_C4H8N2O3 => Diphosphate_H4O7P2 + AMP_C10H14N5O7P + L-Asparaginyl-tRNA(Asn)_C14H23N2O12PR2 in the cytosol. Asparaginyl-tRNA synthetase (EC 6.1.1.22), encoded by FAEPRAA2165_00512.
- tRNA(Cys)_R + ATP_C10H16N5O13P3 + L-Cysteine_C3H7NO2S => Diphosphate_H4O7P2 + AMP_C10H14N5O7P + L-Cysteinyl-tRNA(Cys)_C3H6NOSR in the cytosol. Cysteinyl-tRNA synthetase (EC 6.1.1.15, 6.1.1.16), encoded by FAEPRAA2165_00641.
- L-Glutamine_C5H10N2O3 + tRNA(Gln)_R + ATP_C10H16N5O13P3 => Diphosphate_H4O7P2 + AMP_C10H14N5O7P + L-Glutaminyl-tRNA(Gln)_C5H9N2O2R in the cytosol. Glutaminyl-tRNA synthetase (EC 6.1.1.18), encoded by FAEPRAA2165_03459.
- L-Histidine_C6H9N3O2 + tRNA(His)_R + ATP_C10H16N5O13P3 => Diphosphate_H4O7P2 + AMP_C10H14N5O7P + L-Histidyl-tRNA(His)_C6H8N3OR in the cytosol. Histidyl-tRNA synthetase (EC 6.1.1.21), encoded by FAEPRAA2165_02930.
- L-Isoleucine_C6H13NO2 + tRNA(Ile)_R + ATP_C10H16N5O13P3 => Diphosphate_H4O7P2 + AMP_C10H14N5O7P + L-Isoleucyl-tRNA(Ile)_C6H12NOR in the cytosol. Isoleucyl-tRNA synthetase (EC 6.1.1.5), encoded by FAEPRAA2165_02401.
- tRNA(Leu)_R + L-Leucine_C6H13NO2 + ATP_C10H16N5O13P3 => Diphosphate_H4O7P2 + AMP_C10H14N5O7P + L-Leucyl-tRNA(Leu)_C6H12NOR in the cytosol. Leucyl-tRNA synthetase (EC 6.1.1.4), encoded by FAEPRAA2165_01679.
- L-Lysine_C6H14N2O2 + tRNA(Lys)_R + ATP_C10H16N5O13P3 => Diphosphate_H4O7P2 + AMP_C10H14N5O7P + L-Lysine-tRNA (Lys)_C6H14N2OR in the cytosol. Lysyl-tRNA synthetase (EC 6.1.1.6), encoded by FAEPRAA2165_03103.
- L-Methionine_C5H11NO2S + tRNA(Met)_R + ATP_C10H16N5O13P3 => Diphosphate_H4O7P2 + AMP_C10H14N5O7P + L-Methionyl-tRNA (Met)_C5H10NOSR in the cytosol. Methionyl-tRNA synthetase (EC 6.1.1.10), encoded by FAEPRAA2165_01753.
- 10-Formyltetrahydrofolate_C20H23N7O7 + L-Methionyl-tRNA (Met)_C5H10NOSR => 5,6,7,8-Tetrahydrofolate_C19H23N7O6 + N-Formylmethionyl-tRNA_C6H9NO2SR + H+ in the cytosol. Methionyl-tRNA formyltransferase (EC 2.1.2.9), encoded by FAEPRAA2165_01548.
- L-Phenylalanine_C9H11NO2 + tRNA(Phe)_R + ATP_C10H16N5O13P3 => Diphosphate_H4O7P2 + AMP_C10H14N5O7P + L-Phenylalanyl-tRNA(Phe)_C9H10NOR in the cytosol. Phenylalanyl-tRNA synthetase (EC 6.1.1.20), encoded by FAEPRAA2165_00939 and FAEPRAA2165_00940.
- tRNA(Pro)_R + ATP_C10H16N5O13P3 + L-Proline_C5H9NO2 => Diphosphate_H4O7P2 + AMP_C10H14N5O7P + L-Prolyl-tRNA(Pro)_C5H8NOR in the cytosol. Prolyl-tRNA synthetase (EC 6.1.1.15), encoded by FAEPRAA2165_01396.
- tRNA(Ser)_R + ATP_C10H16N5O13P3 + L-Serine_C3H7NO3 => Diphosphate_H4O7P2 + AMP_C10H14N5O7P + L-Seryl-tRNA(Ser)_C3H6NO2R in the cytosol. Seryl-tRNA synthetase (EC 6.1.1.11), encoded by FAEPRAA2165_00274.
- tRNA(SeCys)_R + ATP_C10H16N5O13P3 + L-Serine_C3H7NO3 => Diphosphate_H4O7P2 + AMP_C10H14N5O7P + L-Seryl-tRNA(Sec)_C3H6NO2R in the cytosol. Seryl-tRNA synthetase (selenocystein) (EC 6.1.1.11), encoded by FAEPRAA2165_00274.
- tRNA(Thr)_R + ATP_C10H16N5O13P3 + L-Threonine_C4H9NO3 => Diphosphate_H4O7P2 + AMP_C10H14N5O7P + L-Threonyl-tRNA(Thr)_C4H8NO2R in the cytosol. Threonyl-tRNA synthetase (EC 6.1.1.3), encoded by FAEPRAA2165_02663.
- L-Tryptophan_C11H12N2O2 + tRNA(Trp)_R + ATP_C10H16N5O13P3 => Diphosphate_H4O7P2 + AMP_C10H14N5O7P + L-Tryptophanyl-tRNA(Trp)_C11H11N2OR in the cytosol. Tryptophanyl-tRNA synthetase (EC 6.1.1.2), encoded by FAEPRAA2165_02744.
- L-Tyrosine_C9H11NO3 + tRNA(Tyr)_R + ATP_C10H16N5O13P3 => Diphosphate_H4O7P2 + AMP_C10H14N5O7P + L-Tyrosyl-tRNA(Tyr)_C9H10NO2R in the cytosol. tyrosyl-tRNA synthetase (EC 6.1.1.1), encoded by FAEPRAA2165_02309.
- L-Valine_C5H11NO2 + tRNA(Val)_R + ATP_C10H16N5O13P3 => Diphosphate_H4O7P2 + AMP_C10H14N5O7P + L-Valyl-tRNA(Val)_C5H10NOR in the cytosol. Valyl-tRNA synthetase (EC 6.1.1.9), encoded by FAEPRAA2165_03499.